Caffeine metabolism in an organism or community that the file does not name
Subsystem of S31_minglc_871_04-11-2021 (andreas-wagner-uzh/community-assembly-2022), a genome-scale metabolic model of an organism or community that the file does not name. It holds 3 reactions.
The model file names no subsystems; reactions are grouped by the subsystem or pathway that their identifiers have in BiGG, VMH, KEGG or MetaCyc, so a group may be only a fragment of its pathway.

- S-Adenosyl-L-methionine + Theobromine => S-Adenosyl-homocysteine + Caffeine in the cytosol. S-adenosyl-L-methionine:3,7-dimethylxanthine N1-methyltransferase, no gene assigned.
- NADH + O2 + H+ + Paraxanthine => H2O + NAD + Formaldehyde + 1-Methylxanthine in the cytosol. rxn07749, no gene assigned.
- S-Adenosyl-L-methionine + H+ + xtsn => S-Adenosyl-homocysteine + 7-Methylxanthosine in the cytosol. S-adenosyl-L-methionine:xanthosine N7-methyltransferase, no gene assigned.